Model Exported from COBRA Toolbox (lzh0321/dMORP-different-pH): 3. Lipid metabolism (part 10 of 11)
Organism: an organism or community that the file does not name
1529 reactions and 554 genes.

- H2O [cytoplasm] + Stachyose [cytoplasm] + 0.00301635 prot-A0A8B4BWV9 [unknownCompartment3] -> Galactose [cytoplasm] + Melitose [cytoplasm]. a-galactosidase (stachyose), encoded by SAMN02745208_02422.
- H2O [cytoplasm] + Melitose [cytoplasm] + 0.00301635 prot-A0A8B4BWV9 [unknownCompartment3] -> Galactose [cytoplasm] + Sucrose [cytoplasm]. Raffinose galactohydrolase, encoded by SAMN02745208_02422.
- H2O [cytoplasm] + Manninotriose [cytoplasm] + 0.00301635 prot-A0A8B4BWV9 [unknownCompartment3] -> Galactose [cytoplasm] + Melibiose [cytoplasm]. rxn03838, encoded by SAMN02745208_02422.
- H2O [cytoplasm] + Melibiose [cytoplasm] + 0.0216516 prot-A0A8B4BWV9 [unknownCompartment3] -> Galactose [cytoplasm] + Glucose [cytoplasm]. alpha-D-Glucoside glucohydrolase, encoded by SAMN02745208_02422.
- H2O [cytoplasm] + Trehalose-6-phosphate [cytoplasm] + 3.28903 prot-A0A8B4BUL3 [unknownCompartment3] -> Glucose [cytoplasm] + Glucose-6-phosphate [cytoplasm]. alpha,alpha-Trehalose-6-phosphate phosphoglucohydrolase, encoded by SAMN02745208_00983.
- Cellobiose-6-phosphate [cytoplasm] + H2O [cytoplasm] + 0.0786097 prot-A0A8B4BZH3 [unknownCompartment3] -> Glucose [cytoplasm] + Glucose-6-phosphate [cytoplasm]. 6-Phospho-beta-D-glucosyl-(1,4)-D-gluxose glucohydrolase, encoded by SAMN02745208_03040.
- Maltose [cytoplasm] + Phosphate [cytoplasm] + 1.4137 prot-A0A8B4BW21 [unknownCompartment3] -> Glucose [cytoplasm] + Glucose-1-phosphate [cytoplasm]. Maltose:orthophosphate 1-beta-D-glucosyltransferase, encoded by SAMN02745208_02236.
- Maltose [cytoplasm] + Phosphate [cytoplasm] + 1.40116 prot-A0A8B4BT56 [unknownCompartment3] -> Glucose [cytoplasm] + Glucose-1-phosphate [cytoplasm]. Maltose:orthophosphate 1-beta-D-glucosyltransferase, encoded by SAMN02745208_01217.
- H2O [cytoplasm] + Inositol-1-phosphate [cytoplasm] + 0.0310427 prot-A0A8B4BQ27 [unknownCompartment3] -> L-Inositol [cytoplasm] + Phosphate [cytoplasm]. myo-Inositol 1-phosphate phosphahydrolase, encoded by SAMN02745208_00420.
- H2O [cytoplasm] + Inositol-4-phosphate [cytoplasm] + 0.0310427 prot-A0A8B4BQ27 [unknownCompartment3] -> L-Inositol [cytoplasm] + Phosphate [cytoplasm]. myo-Inositol 4-phosphate phosphahydrolase, encoded by SAMN02745208_00420.
- H2O [cytoplasm] + Inositol-3-phosphate [cytoplasm] + 0.0310427 prot-A0A8B4BQ27 [unknownCompartment3] -> L-Inositol [cytoplasm] + Phosphate [cytoplasm]. 1D-myo-Inositol 3-phosphate phosphahydrolase, encoded by SAMN02745208_00420.
- 2 H2O2 [cytoplasm] + 1.12313e-05 prot-A0A8B4BWY9 [unknownCompartment3] -> 2 H2O [cytoplasm] + O2 [cytoplasm]. hydrogen-peroxide:hydrogen-peroxide oxidoreductase, encoded by SAMN02745208_02754.
- CoA [cytoplasm] + Propinol-adenylate [cytoplasm] + 0.113387 prot-A0A8B4BT27 [unknownCompartment3] -> AMP [cytoplasm] + Propanoyl-CoA [cytoplasm]. Propinol adenylate:CoA ligase (AMP-forming), encoded by SAMN02745208_00170.
- CoA [cytoplasm] + Propinol-adenylate [cytoplasm] + 0.124137 prot-A0A8B4BT58 [unknownCompartment3] -> AMP [cytoplasm] + Propanoyl-CoA [cytoplasm]. Propinol adenylate:CoA ligase (AMP-forming), encoded by SAMN02745208_00201.
- PPi [cytoplasm] + Propinol-adenylate [cytoplasm] + 0.00174784 prot-A0A8B4BT27 [unknownCompartment3] -> ATP [cytoplasm] + Propanoate [cytoplasm]. Propanoate:CoA ligase (AMP-forming), encoded by SAMN02745208_00170.
- ATP [cytoplasm] + Propanoate [cytoplasm] + 0.00802889 prot-A0A8B4BSN4 [unknownCompartment3] -> ADP [cytoplasm] + Propanoyl-phosphate [cytoplasm]. ATP:acetate phosphotransferase, encoded by SAMN02745208_00163.
- ATP [cytoplasm] + Propanoate [cytoplasm] + 0.00829315 prot-A0A8B4BUC1 [unknownCompartment3] -> ADP [cytoplasm] + Propanoyl-phosphate [cytoplasm]. ATP:acetate phosphotransferase, encoded by SAMN02745208_00881.
- ATP [cytoplasm] + CoA [cytoplasm] + Propanoate [cytoplasm] + 0.391184 prot-A0A8B4BT27 [unknownCompartment3] -> AMP [cytoplasm] + PPi [cytoplasm] + Propanoyl-CoA [cytoplasm]. propionyl-CoA synthetase;propanoate:CoA ligase (AMP-forming);propionate-CoA ligase, encoded by SAMN02745208_00170.
- PPi [cytoplasm] + Propinol-adenylate [cytoplasm] + 0.00191356 prot-A0A8B4BT58 [unknownCompartment3] -> ATP [cytoplasm] + Propanoate [cytoplasm]. Propanoate:CoA ligase (AMP-forming), encoded by SAMN02745208_00201.
- CO2 [cytoplasm] + H2O [cytoplasm] + 1.32222e-06 prot-A0A8B4BV40 [unknownCompartment3] -> H2CO3 [cytoplasm]. Carbonic acid hydro-lyase (reversible), encoded by SAMN02745208_01925.
- ATP [cytoplasm] + Sulfate [cytoplasm] + 0.331844 prot-A0A8B4BWK9 [unknownCompartment3] -> APS [cytoplasm] + PPi [cytoplasm]. ATP:sulfate adenylyltransferase, encoded by SAMN02745208_02406.
- APS [cytoplasm] + ATP [cytoplasm] + 1.47652 prot-A0A8B4BY12 [unknownCompartment3] -> 3-phosphoadenylylsulfate [cytoplasm] + ADP [cytoplasm]. ATP:adenylylsulfate 3-phosphotransferase, encoded by SAMN02745208_02407.
- 1-Acyl-sn-glycero-3-phosphoethanolamine [cytoplasm] + H2O [cytoplasm] + 0.00433741 prot-A0A8B4BQW9 [unknownCompartment3] -> Fatty-acid [cytoplasm] + Glycerophosphoethanolamine [cytoplasm]. 1-Acyl-sn-glycero-3-phosphoethanolamine aldehydohydrolase, encoded by SAMN02745208_00240.
- 2 Fatty-acid [cytoplasm] + Glycerophosphocholine [cytoplasm] + 0.00433741 prot-A0A8B4BQW9 [unknownCompartment3] -> H+ [cytoplasm] + 2 H2O [cytoplasm] + Phosphatidylcholine [cytoplasm]. phosphatidylcholine acylhydrolase (reversible), encoded by SAMN02745208_00240.
- H+ [cytoplasm] + 2 H2O [cytoplasm] + Phosphatidylcholine [cytoplasm] + 0.00433741 prot-A0A8B4BQW9 [unknownCompartment3] -> 2 Fatty-acid [cytoplasm] + Glycerophosphocholine [cytoplasm]. phosphatidylcholine acylhydrolase, encoded by SAMN02745208_00240.
- Fatty-acid [cytoplasm] + Glycerophosphocholine [cytoplasm] + 0.00433741 prot-A0A8B4BQW9 [unknownCompartment3] -> 1-Acyl-sn-glycero-3-phosphocholine [cytoplasm] + H2O [cytoplasm]. 1-Acyl-sn-glycero-3-phosphocholine acylhydrolase (reversible), encoded by SAMN02745208_00240.
- 1-Acyl-sn-glycero-3-phosphocholine [cytoplasm] + H2O [cytoplasm] + 0.00433741 prot-A0A8B4BQW9 [unknownCompartment3] -> Fatty-acid [cytoplasm] + Glycerophosphocholine [cytoplasm]. 1-Acyl-sn-glycero-3-phosphocholine acylhydrolase, encoded by SAMN02745208_00240.
- Glycerophosphocholine [cytoplasm] + H2O [cytoplasm] + 2.60043 prot-A0A8B4BXC1 [unknownCompartment3] -> Choline [cytoplasm] + Glycerol-3-phosphate [cytoplasm]. sn-Glycero-3-phosphocholine glycerophosphohydrolase, encoded by SAMN02745208_02900.
- Glycerophosphocholine [cytoplasm] + H2O [cytoplasm] + 2.78559 prot-A0A8B4BX32 [unknownCompartment3] -> Choline [cytoplasm] + Glycerol-3-phosphate [cytoplasm]. sn-Glycero-3-phosphocholine glycerophosphohydrolase, encoded by SAMN02745208_02495.
- Glycerophosphocholine [cytoplasm] + H2O [cytoplasm] + 2.43932 prot-A0A8B4BTX7 [unknownCompartment3] -> Choline [cytoplasm] + Glycerol-3-phosphate [cytoplasm]. sn-Glycero-3-phosphocholine glycerophosphohydrolase, encoded by SAMN02745208_01516.
- Glycerophosphoethanolamine [cytoplasm] + H2O [cytoplasm] + 7.5649 prot-A0A8B4BXC1 [unknownCompartment3] -> Ethanolamine [cytoplasm] + Glycerol-3-phosphate [cytoplasm]. sn-Glycero-3-phosphoethanolamine glycerophosphohydrolase, encoded by SAMN02745208_02900.
- Glycerophosphoethanolamine [cytoplasm] + H2O [cytoplasm] + 8.10354 prot-A0A8B4BX32 [unknownCompartment3] -> Ethanolamine [cytoplasm] + Glycerol-3-phosphate [cytoplasm]. sn-Glycero-3-phosphoethanolamine glycerophosphohydrolase, encoded by SAMN02745208_02495.
- Glycerophosphoethanolamine [cytoplasm] + H2O [cytoplasm] + 7.09621 prot-A0A8B4BTX7 [unknownCompartment3] -> Ethanolamine [cytoplasm] + Glycerol-3-phosphate [cytoplasm]. sn-Glycero-3-phosphoethanolamine glycerophosphohydrolase, encoded by SAMN02745208_01516.
- AMP [cytoplasm] + ATP [cytoplasm] + 0.00759775 prot-A0A8B4BUX5 [unknownCompartment3] -> 2 ADP [cytoplasm]. ATP:AMP phosphotransferase, encoded by SAMN02745208_01696.
- 2 ADP [cytoplasm] + 0.0170683 prot-A0A8B4BUX5 [unknownCompartment3] -> AMP [cytoplasm] + ATP [cytoplasm]. ATP:AMP phosphotransferase (reversible), encoded by SAMN02745208_01696.
- ATP [cytoplasm] + GDP [cytoplasm] + 0.0022133 prot-A0A8B4BQQ2 [unknownCompartment3] -> ADP [cytoplasm] + GTP [cytoplasm]. ATP:nucleoside-diphosphate phosphatransferase, encoded by SAMN02745208_00336.
- ADP [cytoplasm] + GTP [cytoplasm] + 0.0934154 prot-A0A8B4BQQ2 [unknownCompartment3] -> ATP [cytoplasm] + GDP [cytoplasm]. ATP:nucleoside-diphosphate phosphatransferase (reversible), encoded by SAMN02745208_00336.
- ADP [cytoplasm] + GDP [cytoplasm] + 0.00435074 prot-A0A8B4BVN9 [unknownCompartment3] -> ATP [cytoplasm] + GMP [cytoplasm]. ATP:(d)GMP phosphotransferase (reversible), encoded by SAMN02745208_02225.
- ATP [cytoplasm] + GTP [cytoplasm] + 0.184 prot-A0A8B4BT95 [unknownCompartment3] -> AMP [cytoplasm] + Guanosine-5-triphosphate-3-diphosphate [cytoplasm]. ATP:GTP 3-pyrophosphotransferase, encoded by SAMN02745208_01260.
- ADPribose [cytoplasm] + H2O [cytoplasm] + 0.0484354 prot-A0A8B4BUZ3 [unknownCompartment3] -> AMP [cytoplasm] + Ribose-5-phosphate [cytoplasm]. ADPribose ribophosphohydrolase, encoded by SAMN02745208_01408.
- H2O [cytoplasm] + XTP [cytoplasm] + 0.00595804 prot-A0A8B4BW58 [unknownCompartment3] -> PPi [cytoplasm] + XMP [cytoplasm]. XTP pyrophosphohydrolase, encoded by SAMN02745208_01592.
- 2-3-Cyclic-AMP [cytoplasm] + H2O [cytoplasm] + 0.164093 prot-A0A8B4BVI2 [unknownCompartment3] -> 3-AMP [cytoplasm]. 2,3-Cyclic AMP 3-nucleotidohydrolase, encoded by SAMN02745208_01915.
- 3-AMP [cytoplasm] + H2O [cytoplasm] + 1.07407 prot-A0A8B4BVI2 [unknownCompartment3] -> Adenosine [cytoplasm] + Phosphate [cytoplasm]. adenosine 3'-phosphate phosphohydrolase, encoded by SAMN02745208_01915.
- 3-AMP [cytoplasm] + H2O [cytoplasm] + 1.54197 prot-A0A8B4BX33 [unknownCompartment3] -> Adenosine [cytoplasm] + Phosphate [cytoplasm]. adenosine 3'-phosphate phosphohydrolase, encoded by SAMN02745208_02336.
- 2-3-Cyclic-AMP [cytoplasm] + H2O [cytoplasm] + 0.235579 prot-A0A8B4BX33 [unknownCompartment3] -> 3-AMP [cytoplasm]. 2,3-Cyclic AMP 3-nucleotidohydrolase, encoded by SAMN02745208_02336.
- 2-3-Cyclic-GMP [cytoplasm] + H2O [cytoplasm] + 0.164093 prot-A0A8B4BVI2 [unknownCompartment3] -> 3-GMP [cytoplasm]. 2,3-Cyclic GMP 3-nucleotidohydrolase, encoded by SAMN02745208_01915.
- 3-GMP [cytoplasm] + H2O [cytoplasm] + 1.07407 prot-A0A8B4BVI2 [unknownCompartment3] -> Guanosine [cytoplasm] + Phosphate [cytoplasm]. Guanosine 3'-phosphate phosphohydrolase, encoded by SAMN02745208_01915.
- 3-GMP [cytoplasm] + H2O [cytoplasm] + 1.54197 prot-A0A8B4BX33 [unknownCompartment3] -> Guanosine [cytoplasm] + Phosphate [cytoplasm]. Guanosine 3'-phosphate phosphohydrolase, encoded by SAMN02745208_02336.
- 2-3-Cyclic-GMP [cytoplasm] + H2O [cytoplasm] + 0.235579 prot-A0A8B4BX33 [unknownCompartment3] -> 3-GMP [cytoplasm]. 2,3-Cyclic GMP 3-nucleotidohydrolase, encoded by SAMN02745208_02336.
- ATP [cytoplasm] + UDP [cytoplasm] + 0.0022133 prot-A0A8B4BQQ2 [unknownCompartment3] -> ADP [cytoplasm] + UTP [cytoplasm]. ATP:nucleoside-diphosphate phosphatransferase, encoded by SAMN02745208_00336.
- ADP [cytoplasm] + UDP [cytoplasm] + 0.013303 prot-A0A8B4BS82 [unknownCompartment3] -> ATP [cytoplasm] + UMP [cytoplasm]. ATP:UMP phosphotransferase (reversible), encoded by SAMN02745208_00101.
- ATP [cytoplasm] + CMP [cytoplasm] + 0.0693851 prot-A0A8B4BT32 [unknownCompartment3] -> ADP [cytoplasm] + CDP [cytoplasm]. ATP:CMP phosphotransferase, encoded by SAMN02745208_00350.
- 2-3-Cyclic-UMP [cytoplasm] + H2O [cytoplasm] + 0.164093 prot-A0A8B4BVI2 [unknownCompartment3] -> 3-UMP [cytoplasm]. 2,3-Cyclic UMP 3-nucleotidohydrolase, encoded by SAMN02745208_01915.
- 3-UMP [cytoplasm] + H2O [cytoplasm] + 1.07407 prot-A0A8B4BVI2 [unknownCompartment3] -> Phosphate [cytoplasm] + Uridine [cytoplasm]. Uridine 3'-monophosphate phosphohydrolase, encoded by SAMN02745208_01915.
- 3-UMP [cytoplasm] + H2O [cytoplasm] + 1.54197 prot-A0A8B4BX33 [unknownCompartment3] -> Phosphate [cytoplasm] + Uridine [cytoplasm]. Uridine 3'-monophosphate phosphohydrolase, encoded by SAMN02745208_02336.
- 2-3-Cyclic-UMP [cytoplasm] + H2O [cytoplasm] + 0.235579 prot-A0A8B4BX33 [unknownCompartment3] -> 3-UMP [cytoplasm]. 2,3-Cyclic UMP 3-nucleotidohydrolase, encoded by SAMN02745208_02336.
- 2-3-Cyclic-CMP [cytoplasm] + H2O [cytoplasm] + 0.164093 prot-A0A8B4BVI2 [unknownCompartment3] -> 3-CMP [cytoplasm]. 2,3-Cyclic CMP 3-nucleotidohydrolase, encoded by SAMN02745208_01915.
- 3-CMP [cytoplasm] + H2O [cytoplasm] + 1.07407 prot-A0A8B4BVI2 [unknownCompartment3] -> Cytidine [cytoplasm] + Phosphate [cytoplasm]. adenosine 3'-phosphate phosphohydrolase, encoded by SAMN02745208_01915.
- 3-CMP [cytoplasm] + H2O [cytoplasm] + 1.54197 prot-A0A8B4BX33 [unknownCompartment3] -> Cytidine [cytoplasm] + Phosphate [cytoplasm]. adenosine 3'-phosphate phosphohydrolase, encoded by SAMN02745208_02336.
- 2-3-Cyclic-CMP [cytoplasm] + H2O [cytoplasm] + 0.235579 prot-A0A8B4BX33 [unknownCompartment3] -> 3-CMP [cytoplasm]. 2,3-Cyclic CMP 3-nucleotidohydrolase, encoded by SAMN02745208_02336.
- Betaine-aldehyde [cytoplasm] + H2O [cytoplasm] + NAD [cytoplasm] + 0.00651872 prot-A0A8B4BTY1 [unknownCompartment3] -> BET [cytoplasm] + 2 H+ [cytoplasm] + NADH [cytoplasm]. p-cumic alcohol:NAD+ oxidoreductase, encoded by SAMN02745208_00509.
- Betaine-aldehyde [cytoplasm] + H2O [cytoplasm] + NAD [cytoplasm] + 0.0529438 prot-A0A8B4BWS1 [unknownCompartment3] -> BET [cytoplasm] + 2 H+ [cytoplasm] + NADH [cytoplasm]. p-cumic alcohol:NAD+ oxidoreductase, encoded by SAMN02745208_02379.
- H2O [cytoplasm] + Imidazole-acetaldehyde [cytoplasm] + NAD [cytoplasm] + 0.0608854 prot-A0A8B4BWS1 [unknownCompartment3] -> 4-Imidazoleacetate [cytoplasm] + H+ [cytoplasm] + NADH [cytoplasm]. Imidazole acetaldehyde:NAD+ oxidoreductase, encoded by SAMN02745208_02379.
- ATP [cytoplasm] + Thiamin [cytoplasm] + 100.161 prot-A0A8B4BWU2 [unknownCompartment3] -> AMP [cytoplasm] + TPP [cytoplasm]. ATP:thiamin pyrophosphotransferase, encoded by SAMN02745208_02214.
- H2O [cytoplasm] + Thiamin [cytoplasm] + 1.8216 prot-A0A8B4BWR8 [unknownCompartment3] -> 4-Methyl-5-2-hydroxyethyl-thiazole [cytoplasm] + H+ [cytoplasm] + Toxopyrimidine [cytoplasm]. Thiamin hydrolase, encoded by SAMN02745208_02182.
- 4-Methyl-5-2-hydroxyethyl-thiazole [cytoplasm] + ATP [cytoplasm] + 1.87883 prot-A0A8B4BXU3 [unknownCompartment3] -> 4-Methyl-5-2-phosphoethyl-thiazole [cytoplasm] + ADP [cytoplasm]. ATP:4-methyl-5-(2-hydroxyethyl)-thiazole 2-phosphotransferase, encoded by SAMN02745208_02969.
- 4-Amino-2-methyl-5-diphosphomethylpyrimidine [cytoplasm] + 4-Methyl-5-2-phosphoethyl-thiazole [cytoplasm] + H+ [cytoplasm] + 16.338 prot-A0A8B4BY50 [unknownCompartment3] -> PPi [cytoplasm] + Thiamine-phosphate [cytoplasm]. 2-Methyl-4-amino-5-hydroxymethylpyrimidine-diphosphate:4-methyl-5-, encoded by SAMN02745208_02967.
- ATP [cytoplasm] + Toxopyrimidine [cytoplasm] + 18.345 prot-A0A8B4BYH5 [unknownCompartment3] -> 4-Amino-5-phosphomethyl-2-methylpyrimidine [cytoplasm] + ADP [cytoplasm]. ATP:4-amino-5-hydroxymethyl-2-methylpyrimidine 5-phosphotransferase, encoded by SAMN02745208_02968.
- 4-Amino-5-phosphomethyl-2-methylpyrimidine [cytoplasm] + ATP [cytoplasm] + 112.69 prot-A0A8B4BYH5 [unknownCompartment3] -> 4-Amino-2-methyl-5-diphosphomethylpyrimidine [cytoplasm] + ADP [cytoplasm]. ATP:4-amino-2-methyl-5-phosphomethylpyrimidine phosphotransferase, encoded by SAMN02745208_02968.
- 2-(2-Carboxy-4-methylthiazol-5-yl)ethyl-phosphate [cytoplasm] + 4-Amino-2-methyl-5-diphosphomethylpyrimidine [cytoplasm] + H+ [cytoplasm] + 0.992438 prot-A0A8B4BY50 [unknownCompartment3] -> CO2 [cytoplasm] + PPi [cytoplasm] + Thiamine-phosphate [cytoplasm]. thiamine phosphate synthase;thiamine-phosphate diphosphorylase, encoded by SAMN02745208_02967.
- NH3 [cytoplasm] + Toxopyrimidine [cytoplasm] + 1.8216 prot-A0A8B4BWR8 [unknownCompartment3] -> 4-Amino-5-aminomethyl-2-methylpyrimidine [cytoplasm] + H2O [cytoplasm]. aminopyrimidine aminohydrolase;aminomethylpyrimidine amidohydrolase;thiaminase II (reversible), encoded by SAMN02745208_02182.
- 4-Amino-5-aminomethyl-2-methylpyrimidine [cytoplasm] + H2O [cytoplasm] + 2932.78 prot-A0A8B4BWR8 [unknownCompartment3] -> NH3 [cytoplasm] + Toxopyrimidine [cytoplasm]. aminopyrimidine aminohydrolase;aminomethylpyrimidine amidohydrolase;thiaminase II, encoded by SAMN02745208_02182.
- GTP [cytoplasm] + 3 H2O [cytoplasm] + 0.0280787 prot-A0A8B4BWN7 [unknownCompartment3] -> 2-5-Diamino-6-(5-phosphoribosylamino)-4-pyrimidineone [cytoplasm] + Formate [cytoplasm] + PPi [cytoplasm]. GTP 7,8-8,9-dihydrolase (pyrophosphate-forming), encoded by SAMN02745208_01806.
- 2-5-Diamino-6-(5-phosphoribosylamino)-4-pyrimidineone [cytoplasm] + H2O [cytoplasm] + 0.231424 prot-A0A8B4BVX4 [unknownCompartment3] -> 5-Amino-6-5-phosphoribosylaminouracil [cytoplasm] + NH3 [cytoplasm]. 2,5-Diamino-6-hydroxy-4-(5-phosphoribosylamino)-pyrimidine, encoded by SAMN02745208_01808.
- 5-Amino-6-5-phosphoribosylaminouracil [cytoplasm] + H+ [cytoplasm] + NADPH [cytoplasm] + 0.231424 prot-A0A8B4BVX4 [unknownCompartment3] -> 5-Amino-6-5-phosphoribitylaminouracil [cytoplasm] + NADP [cytoplasm]. 5-amino-6-(5-phosphoribitylamino)uracil:NADP+ 1-oxidoreductase (reversible), encoded by SAMN02745208_01808.
- 5-Amino-6-5-phosphoribitylaminouracil [cytoplasm] + NADP [cytoplasm] + 0.208258 prot-A0A8B4BVX4 [unknownCompartment3] -> 5-Amino-6-5-phosphoribosylaminouracil [cytoplasm] + H+ [cytoplasm] + NADPH [cytoplasm]. 5-amino-6-(5-phosphoribitylamino)uracil:NADP+ 1-oxidoreductase, encoded by SAMN02745208_01808.
- 5-Amino-6-5-phosphoribitylaminouracil [cytoplasm] + H2O [cytoplasm] + 3.01012 prot-A0A8B4BSS1 [unknownCompartment3] -> 4-1-D-Ribitylamino-5-aminouracil [cytoplasm] + Phosphate [cytoplasm]. R0522, encoded by SAMN02745208_00484.
- 4-(Phosphonooxy)-L-Threonine [cytoplasm] + H2O [cytoplasm] + 0.00255474 prot-A0A8B4BSW4 [unknownCompartment3] -> 4-Hydroxy-L-Threonine [cytoplasm] + Phosphate [cytoplasm]. O-Phospho-4-hydroxy-L-threonine phospho-lyase (adding water), encoded by SAMN02745208_01355.
- ATP [cytoplasm] + NAD [cytoplasm] + 0.0208452 prot-A0A8B4BTP0 [unknownCompartment3] -> ADP [cytoplasm] + NADP [cytoplasm]. ATP:NAD+ 2-phosphotransferase, encoded by SAMN02745208_00844.
- GTP [cytoplasm] + H2O [cytoplasm] + 174.751 prot-A0A8B4BTN5 [unknownCompartment3] -> 7-8-Dihydroneopterin-3-triphosphate [cytoplasm] + Formate [cytoplasm]. GTP 7,8-8,9-dihydrolase, encoded by SAMN02745208_00621.
- GTP [cytoplasm] + H2O [cytoplasm] + 174.751 prot-A0A8B4BTN5 [unknownCompartment3] -> Formamidopyrimidine-nucleoside-triphosphate [cytoplasm]. GTP 7,8-8,9-dihydrolase, encoded by SAMN02745208_00621.
- ATP [cytoplasm] + Cobinamide [cytoplasm] + H+ [cytoplasm] + 0.0189871 prot-A0A8B4C0L9 [unknownCompartment3] -> Adenosyl-cobinamide [cytoplasm] + Triphosphate [cytoplasm]. ATP:cobinamide Cobeta-adenosyltransferase, encoded by SAMN02745208_02801.
- H2O [cytoplasm] + PPi [cytoplasm] + 0.00149165 prot-A0A8B4BRY1 [unknownCompartment3] -> 2 Phosphate [cytoplasm]. R0608, encoded by SAMN02745208_01069.
- H2O [cytoplasm] + PPi [cytoplasm] + 0.00107728 prot-A0A8B4BT00 [unknownCompartment3] -> 2 Phosphate [cytoplasm]. R0608, encoded by SAMN02745208_00565.
- 4 Fe2+ [cytoplasm] + 4 H+ [cytoplasm] + O2 [cytoplasm] + 3.76918 prot-A0A8B4BR00 [unknownCompartment3] -> 4 Fe3+ [cytoplasm] + 2 H2O [cytoplasm]. ferroxidase, encoded by SAMN02745208_00789.
- CO2 [cytoplasm] + H+ [cytoplasm] + NADPH [cytoplasm] + 0.317533 prot-A0A8B4BUM6 [unknownCompartment3] -> Formate [cytoplasm] + NADP [cytoplasm]. NADP-dependent formate dehydrogenase (reversible), encoded by SAMN02745208_01810.
- 5-Oxoproline [cytoplasm] + ATP [cytoplasm] + 2 H2O [cytoplasm] + 64.9668 prot-A0A8B4BSE4 [unknownCompartment3] -> ADP [cytoplasm] + L-Glutamate [cytoplasm] + Phosphate [cytoplasm]. 5-oxoprolinase;5-oxo-L-prolinase, encoded by SAMN02745208_01184.
- 2-5-Dioxopentanoate [cytoplasm] + H2O [cytoplasm] + NADP [cytoplasm] + 0.0741751 prot-A0A8B4BWS1 [unknownCompartment3] -> 2-Oxoglutarate [cytoplasm] + H+ [cytoplasm] + NADPH [cytoplasm]. alpha-ketoglutarate semialdehyde dehydrogenase;2,5-dioxovalerate dehydrogenase;2,5-dioxopentanoate dehydrogenase;alpha-ketoglutaric semialdehyde dehydrogenase, encoded by SAMN02745208_02379.
- Guanosine-3-diphosphate-5-diphosphate [cytoplasm] + H2O [cytoplasm] + 7.78935 prot-A0A8B4BT95 [unknownCompartment3] -> GDP [cytoplasm] + PPi [cytoplasm]. guanosine-3',5'-bis(diphosphate) 3'-diphosphatase, encoded by SAMN02745208_01260.
- H2O [cytoplasm] + O-Phospho-L-serine [cytoplasm] + 65.2503 prot-A0A8B4BQC0 [unknownCompartment3] -> L-Serine [cytoplasm] + Phosphate [cytoplasm]. 3-phospho-L-serine phosphatase;3-phosphoserine phosphatase;L-3-phosphoserine phosphatase, encoded by SAMN02745208_00215.
- H2O [cytoplasm] + O-Phospho-L-serine [cytoplasm] + 33.837 prot-A0A8B4BYU1 [unknownCompartment3] -> L-Serine [cytoplasm] + Phosphate [cytoplasm]. 3-phospho-L-serine phosphatase;3-phosphoserine phosphatase;L-3-phosphoserine phosphatase, encoded by SAMN02745208_02627.
- H2O [cytoplasm] + O-Phospho-L-serine [cytoplasm] + 59.388 prot-A0A8B4BX58 [unknownCompartment3] -> L-Serine [cytoplasm] + Phosphate [cytoplasm]. 3-phospho-L-serine phosphatase;3-phosphoserine phosphatase;L-3-phosphoserine phosphatase, encoded by SAMN02745208_02623.
- H2O2 [cytoplasm] + Methanol [cytoplasm] + 5.61563e-06 prot-A0A8B4BWY9 [unknownCompartment3] -> Formaldehyde [cytoplasm] + 2 H2O [cytoplasm]. RXN-14189, encoded by SAMN02745208_02754.
- H2O [cytoplasm] + O2 [cytoplasm] + Sarcosine [cytoplasm] + 0.113674 prot-A0A8B4BW05 [unknownCompartment3] -> Formaldehyde [cytoplasm] + Glycine [cytoplasm] + H2O2 [cytoplasm]. sarcosine oxidase, encoded by SAMN02745208_02377.
- 3-Aminopropanal [cytoplasm] + H2O [cytoplasm] + NAD [cytoplasm] + 0.243624 prot-A0A8B4BTY1 [unknownCompartment3] -> H+ [cytoplasm] + NADH [cytoplasm] + beta-Alanine [cytoplasm]. 3-aminopropanal dehydrogenase, encoded by SAMN02745208_00509.
- ATP [cytoplasm] + Biotin [cytoplasm] + 2.22617e-05 prot-A0A8B4BSC3 [unknownCompartment3] -> Biotinyl-5 [cytoplasm] + PPi [cytoplasm]. biotin-ATP ligase, encoded by SAMN02745208_00311.
- 5-Methylthioadenosine [cytoplasm] + H2O [cytoplasm] + 0.338625 prot-A0A8B4BRX7 [unknownCompartment3] -> 5-Methylthio-D-ribose [cytoplasm] + Adenine [cytoplasm]. 5'-methylthioadenosine nucleosidase;MTA nucleosidase, encoded by SAMN02745208_00806.
- (3S)-3-Hydroxyacyl-CoA [cytoplasm] + NAD [cytoplasm] + 0.000194335 prot-A0A8B4BW45 [unknownCompartment3] -> 3-Oxoacyl-CoA [cytoplasm] + H+ [cytoplasm] + NADH [cytoplasm]. (S)-3-hydroxyacyl-CoA:NAD+ oxidoreductase;3S-hydroxyacyl-CoA dehydrogenase;Hydroxyacyl-coenzyme A dehydrogenase, mitochondrial;3-hydroxyacyl-CoA dehydrogenase;3-hydroxyacyl-CoA dehydrogenase type-2, encoded by SAMN02745208_02428.
- (3S)-3-Hydroxyacyl-CoA [cytoplasm] + NAD [cytoplasm] + 0.000532723 prot-A0A8B4BV79 [unknownCompartment3] -> 3-Oxoacyl-CoA [cytoplasm] + H+ [cytoplasm] + NADH [cytoplasm]. (S)-3-hydroxyacyl-CoA:NAD+ oxidoreductase;3S-hydroxyacyl-CoA dehydrogenase;Hydroxyacyl-coenzyme A dehydrogenase, mitochondrial;3-hydroxyacyl-CoA dehydrogenase;3-hydroxyacyl-CoA dehydrogenase type-2, encoded by SAMN02745208_01977.
- ATP [cytoplasm] + Pyridoxamine [cytoplasm] + 0.0643679 prot-A0A8B4BVI3 [unknownCompartment3] -> ADP [cytoplasm] + Pyridoxamine-phosphate [cytoplasm]. pyridoxal kinase;pyridoxamine kinase, encoded by SAMN02745208_02072.
- 4-Nitrophenyl-phosphate [cytoplasm] + H2O [cytoplasm] + 0.0720087 prot-A0A8B4BVQ1 [unknownCompartment3] -> 4-Nitrophenol [cytoplasm] + Phosphate [cytoplasm]. 4-nitrophenyl phosphate phosphatase;nitrophenyl phosphatase, encoded by SAMN02745208_01996.
- H2O [cytoplasm] + Indole-3-acetamide [cytoplasm] + 0.00141002 prot-A0A8B4BS83 [unknownCompartment3] -> Indole-3-acetate [cytoplasm] + NH3 [cytoplasm]. indoleacetamide hydrolase;indole-3-acetamide amidohydrolase;indole-3-acetamide amidase, encoded by SAMN02745208_00898.
- H2O [cytoplasm] + Indole-3-acetamide [cytoplasm] + 0.0020647 prot-A0A8B4BWF5 [unknownCompartment3] -> Indole-3-acetate [cytoplasm] + NH3 [cytoplasm]. indoleacetamide hydrolase;indole-3-acetamide amidohydrolase;indole-3-acetamide amidase, encoded by SAMN02745208_01362.
- H2O [cytoplasm] + Indole-3-acetamide [cytoplasm] + 0.00124195 prot-A0A8B4BTR4 [unknownCompartment3] -> Indole-3-acetate [cytoplasm] + NH3 [cytoplasm]. indoleacetamide hydrolase;indole-3-acetamide amidohydrolase;indole-3-acetamide amidase, encoded by SAMN02745208_00438.
- 4-Guanidinobutanamide [cytoplasm] + H2O [cytoplasm] + 0.00141002 prot-A0A8B4BS83 [unknownCompartment3] -> 4-Guanidinobutanoate [cytoplasm] + NH3 [cytoplasm]. guanidinobutyramidase, encoded by SAMN02745208_00898.
- 4-Guanidinobutanamide [cytoplasm] + H2O [cytoplasm] + 0.0020647 prot-A0A8B4BWF5 [unknownCompartment3] -> 4-Guanidinobutanoate [cytoplasm] + NH3 [cytoplasm]. guanidinobutyramidase, encoded by SAMN02745208_01362.
- 4-Guanidinobutanamide [cytoplasm] + H2O [cytoplasm] + 0.00124195 prot-A0A8B4BTR4 [unknownCompartment3] -> 4-Guanidinobutanoate [cytoplasm] + NH3 [cytoplasm]. guanidinobutyramidase, encoded by SAMN02745208_00438.
- H2O [cytoplasm] + dITP [cytoplasm] + 0.0394466 prot-A0A8B4BW58 [unknownCompartment3] -> PPi [cytoplasm] + dIMP [cytoplasm]. deoxyinosine triphosphate pyrophosphatase, encoded by SAMN02745208_01592.
- ATP [cytoplasm] + H2O [cytoplasm] + Hydrogen-selenide [cytoplasm] + 6.2214 prot-A0A8B4BVQ9 [unknownCompartment3] -> AMP [cytoplasm] + Phosphate [cytoplasm] + Selenophosphoric-acid [cytoplasm]. selenophosphate synthetase;selenide, water dikinase, encoded by SAMN02745208_02255.
- CoM-S-S-CoB [cytoplasm] + Dihydromethanophenazine [cytoplasm] + 0.197196 prot-A0A8B4BYC5 [unknownCompartment3] -> Coenzyme-B [cytoplasm] + Coenzyme-M [cytoplasm] + Methanophenazine [cytoplasm]. CoB-CoM heterodisulfide reductase, encoded by SAMN02745208_01988.
- 3-4-Dihydroxymandelaldehyde [cytoplasm] + H+ [cytoplasm] + NADH [cytoplasm] + 0.00616157 prot-A0A8B4BVZ3 [unknownCompartment3] -> 3-4-Dihydroxyphenylethyleneglycol [cytoplasm] + NAD [cytoplasm]. 3,4-dihydroxyphenylglycolaldehyde reductase, encoded by SAMN02745208_01201.
- 3-4-Dihydroxymandelaldehyde [cytoplasm] + H+ [cytoplasm] + NADH [cytoplasm] + 0.00706848 prot-A0A8B4BWX8 [unknownCompartment3] -> 3-4-Dihydroxyphenylethyleneglycol [cytoplasm] + NAD [cytoplasm]. 3,4-dihydroxyphenylglycolaldehyde reductase, encoded by SAMN02745208_02746.
- 3-4-Dihydroxymandelaldehyde [cytoplasm] + H+ [cytoplasm] + NADH [cytoplasm] + 0.0161249 prot-A0A8B4BUT8 [unknownCompartment3] -> 3-4-Dihydroxyphenylethyleneglycol [cytoplasm] + NAD [cytoplasm]. 3,4-dihydroxyphenylglycolaldehyde reductase, encoded by SAMN02745208_01345.
- 5-Hydroxyindoleacetaldehyde [cytoplasm] + H2O [cytoplasm] + NAD [cytoplasm] + 0.00749653 prot-A0A8B4BTY1 [unknownCompartment3] -> 5-Hydroxyindoleacetate [cytoplasm] + H+ [cytoplasm] + NADH [cytoplasm]. 5-hydroxyindole acetaldehyde dehydrogenase, encoded by SAMN02745208_00509.
- Uroporphyrinogen-I [cytoplasm] + 88.134 prot-A0A8B4BRP6 [unknownCompartment3] -> 4 CO2 [cytoplasm] + Coproporphyrinogen-I [cytoplasm]. uroporphyrinogen-I decarboxylase;uroporphyrinogen I decarboxylase;uroporphyrinogen decarboxylase, encoded by SAMN02745208_00517.
- H2O [cytoplasm] + N4-Acetylaminobutanal [cytoplasm] + NAD [cytoplasm] + 0.00749653 prot-A0A8B4BTY1 [unknownCompartment3] -> 4-Acetamidobutanoate [cytoplasm] + H+ [cytoplasm] + NADH [cytoplasm]. 4-acetamidobutanal dehydrogenase, encoded by SAMN02745208_00509.
- Arbutin-6-phosphate [cytoplasm] + H2O [cytoplasm] + 0.0786097 prot-A0A8B4BZH3 [unknownCompartment3] -> Hydroquinone [cytoplasm] + beta-D-Glucose-6-phosphate [cytoplasm]. arbutin 6-phosphate glucohydrolase;arbutin-6-phosphate glucohydrolase, encoded by SAMN02745208_03040.
- H2O [cytoplasm] + Salicin-6-phosphate [cytoplasm] + 0.0786097 prot-A0A8B4BZH3 [unknownCompartment3] -> Salicyl-alcohol [cytoplasm] + beta-D-Glucose-6-phosphate [cytoplasm]. salicin 6-phosphate glucohydrolase, encoded by SAMN02745208_03040.
- 2-Deoxy-5-keto-D-gluconic-acid-6-phosphate [cytoplasm] + 0.175914 prot-A0A8B4BYP2 [unknownCompartment3] -> 3-Oxopropanoate [cytoplasm] + Glycerone-phosphate [cytoplasm]. 5-dehydro-2-deoxyphosphogluconate aldolase;2-deoxy-5-keto-D-gluconate 6-phosphate aldolase, encoded by SAMN02745208_02692.
- Acrylamide [cytoplasm] + H2O [cytoplasm] + 0.0305272 prot-A0A8B4BS83 [unknownCompartment3] -> Acrylic-acid [cytoplasm] + NH3 [cytoplasm]. amidase;acrylamide amidase, encoded by SAMN02745208_00898.
- Acrylamide [cytoplasm] + H2O [cytoplasm] + 0.0447011 prot-A0A8B4BWF5 [unknownCompartment3] -> Acrylic-acid [cytoplasm] + NH3 [cytoplasm]. amidase;acrylamide amidase, encoded by SAMN02745208_01362.
- Acrylamide [cytoplasm] + H2O [cytoplasm] + 0.0268885 prot-A0A8B4BTR4 [unknownCompartment3] -> Acrylic-acid [cytoplasm] + NH3 [cytoplasm]. amidase;acrylamide amidase, encoded by SAMN02745208_00438.
- 2-Hydroxycyclohexane-1-carboxyl-CoA [cytoplasm] + NAD [cytoplasm] + 0.582086 prot-A0A8B4BV02 [unknownCompartment3] -> 2-Ketocyclohexane-1-carboxyl-CoA [cytoplasm] + H+ [cytoplasm] + NADH [cytoplasm]. 2-hydroxycyclohexanecarboxyl-CoA dehydrogenase, encoded by SAMN02745208_01418.
- Chloral-hydrate [cytoplasm] + H+ [cytoplasm] + NADH [cytoplasm] + 0.00616157 prot-A0A8B4BVZ3 [unknownCompartment3] -> H2O [cytoplasm] + NAD [cytoplasm] + Trichloroethanol [cytoplasm]. trichloroethanol:NAD+ oxidoreductase, encoded by SAMN02745208_01201.
- Chloral-hydrate [cytoplasm] + H+ [cytoplasm] + NADH [cytoplasm] + 0.00706848 prot-A0A8B4BWX8 [unknownCompartment3] -> H2O [cytoplasm] + NAD [cytoplasm] + Trichloroethanol [cytoplasm]. trichloroethanol:NAD+ oxidoreductase, encoded by SAMN02745208_02746.
- ATP [cytoplasm] + Lipoate [cytoplasm] + 78.4524 prot-A0A8B4BRJ4 [unknownCompartment3] -> Lipoyl-AMP [cytoplasm] + PPi [cytoplasm]. lipoate adenylyl transferase;lipoate-protein ligase;lipoate-ATP adenylate transferase, encoded by SAMN02745208_00505.
- (R)-(+)-Citronellal [cytoplasm] + H2O [cytoplasm] + NAD [cytoplasm] + 1.64485 prot-A0A8B4BT49 [unknownCompartment3] -> Citronellate [cytoplasm] + H+ [cytoplasm] + NADH [cytoplasm]. R08087, encoded by SAMN02745208_00439.
- (S)-(-)-Citronellal [cytoplasm] + H2O [cytoplasm] + NAD [cytoplasm] + 1.64485 prot-A0A8B4BT49 [unknownCompartment3] -> Citronellate [cytoplasm] + H+ [cytoplasm] + NADH [cytoplasm]. R08096, encoded by SAMN02745208_00439.
- 5--Deoxy-5-fluorocytidine [cytoplasm] + H2O [cytoplasm] + 0.829051 prot-A0A8B4BV52 [unknownCompartment3] -> Doxifluridine [cytoplasm] + NH3 [cytoplasm]. 5'-deoxy-5-fluorocytidine aminohydrolase, encoded by SAMN02745208_01173.
- Aldophosphamide [cytoplasm] + H+ [cytoplasm] + NADH [cytoplasm] + 0.00616157 prot-A0A8B4BVZ3 [unknownCompartment3] -> Alcophosphamide [cytoplasm] + NAD [cytoplasm]. alcophosphamide:NAD+ oxidoreductase, encoded by SAMN02745208_01201.
- Aldophosphamide [cytoplasm] + H+ [cytoplasm] + NADH [cytoplasm] + 0.00706848 prot-A0A8B4BWX8 [unknownCompartment3] -> Alcophosphamide [cytoplasm] + NAD [cytoplasm]. alcophosphamide:NAD+ oxidoreductase, encoded by SAMN02745208_02746.
- 2-Phenyl-1-3-propanediol-monocarbamate [cytoplasm] + NAD [cytoplasm] + 0.00210939 prot-A0A8B4BVZ3 [unknownCompartment3] -> 3-Carbamoyl-2-phenylpropionaldehyde [cytoplasm] + H+ [cytoplasm] + NADH [cytoplasm]. 2-phenyl-1,3-propanediol monocarbamate:NAD+ oxidoreductase, encoded by SAMN02745208_01201.
- 2-Phenyl-1-3-propanediol-monocarbamate [cytoplasm] + NAD [cytoplasm] + 0.00241987 prot-A0A8B4BWX8 [unknownCompartment3] -> 3-Carbamoyl-2-phenylpropionaldehyde [cytoplasm] + H+ [cytoplasm] + NADH [cytoplasm]. 2-phenyl-1,3-propanediol monocarbamate:NAD+ oxidoreductase, encoded by SAMN02745208_02746.
- 4-Hydroxy-5-phenyltetrahydro-1-3-oxazin-2-one [cytoplasm] + NAD [cytoplasm] + 0.00210939 prot-A0A8B4BVZ3 [unknownCompartment3] -> 5-Phenyl-1-3-oxazinane-2-4-dione [cytoplasm] + H+ [cytoplasm] + NADH [cytoplasm]. 4-hydroxy-5-phenyltetrahydro-1,3-oxazin-2-one:NAD+ oxidoreductase, encoded by SAMN02745208_01201.
- 4-Hydroxy-5-phenyltetrahydro-1-3-oxazin-2-one [cytoplasm] + NAD [cytoplasm] + 0.00241987 prot-A0A8B4BWX8 [unknownCompartment3] -> 5-Phenyl-1-3-oxazinane-2-4-dione [cytoplasm] + H+ [cytoplasm] + NADH [cytoplasm]. 4-hydroxy-5-phenyltetrahydro-1,3-oxazin-2-one:NAD+ oxidoreductase, encoded by SAMN02745208_02746.
- ATP [cytoplasm] + Molybdopterin [cytoplasm] + 4247.45 prot-A0A8B4BS28 [unknownCompartment3] -> Adenylated-molybdopterin [cytoplasm] + PPi [cytoplasm]. molybdopterin adenylyltransferase, encoded by SAMN02745208_00196.
- Adenylated-molybdopterin [cytoplasm] + Molybdate [cytoplasm] + 5.04189 prot-A0A8B4BSR0 [unknownCompartment3] -> AMP [cytoplasm] + H2O [cytoplasm] + Molybdoenzyme-molybdenum-cofactor [cytoplasm]. molybdopterin molybdotransferase, encoded by SAMN02745208_00194.
- 7-Carboxy-7-carbaguanine [cytoplasm] + ATP [cytoplasm] + NH3 [cytoplasm] + 0.40513 prot-A0A8B4BYT7 [unknownCompartment3] -> 7-Cyano-7-carbaguanine [cytoplasm] + ADP [cytoplasm] + H2O [cytoplasm] + Phosphate [cytoplasm]. 7-cyano-7-deazaguanine synthase, encoded by SAMN02745208_02143.
- ATP [cytoplasm] + CoA [cytoplasm] + DOHNAA [cytoplasm] + 2.08181 prot-A0A8B4BW49 [unknownCompartment3] -> AMP [cytoplasm] + HIP-CoA [cytoplasm] + PPi [cytoplasm]. acyl-CoA synthetase;3-[(3aS,4S,7aS)-7a-methyl-1,5-dioxo-octahydro-1H-inden-4-yl]propanoyl:CoA ligase, encoded by SAMN02745208_01582.
- 3-(Methylthio)propanoate [cytoplasm] + ATP [cytoplasm] + CoA [cytoplasm] + 0.383362 prot-A0A8B4BT18 [unknownCompartment3] -> 3-(Methylthio)propanoyl-CoA [cytoplasm] + AMP [cytoplasm] + PPi [cytoplasm]. 3-methylmercaptopropionyl-CoA ligase, encoded by SAMN02745208_00330.
- 2-Iminobutanoate [cytoplasm] + H2O [cytoplasm] + 15.3424 prot-A0A8B4BU31 [unknownCompartment3] -> 2-Oxobutyrate [cytoplasm] + NH3 [cytoplasm]. 2-iminobutanoate deaminase, encoded by SAMN02745208_01029.
- 2-Iminopropanoate [cytoplasm] + H2O [cytoplasm] + 13.2291 prot-A0A8B4BU31 [unknownCompartment3] -> NH3 [cytoplasm] + Pyruvate [cytoplasm]. 2-iminopropanoate deaminase, encoded by SAMN02745208_01029.
- H2O [cytoplasm] + NAD [cytoplasm] + 1.16646e-05 prot-A0A8B4BS04 [unknownCompartment3] -> AMP [cytoplasm] + H+ [cytoplasm] + NMN [cytoplasm]. NAD+ phosphohydrolase, encoded by SAMN02745208_01018.
- ATP [cytoplasm] + H+ [cytoplasm] + NMN [cytoplasm] + 1.10788 prot-A0A8B4BRG3 [unknownCompartment3] -> NAD [cytoplasm] + PPi [cytoplasm]. ATP:nicotinamide-nucleotide adenylyltransferase, encoded by SAMN02745208_00781.
- H+ [cytoplasm] + H2O [cytoplasm] + NMN [cytoplasm] + 3.04831 prot-A0A8B4BQ25 [unknownCompartment3] -> NH3 [cytoplasm] + Nicotinate-ribonucleotide [cytoplasm]. nicotinamide-D-ribonucleotide amidohydrolase, encoded by SAMN02745208_00059.
- H+ [cytoplasm] + H2O [cytoplasm] + NMN [cytoplasm] + 0.0200242 prot-A0A8B4BX87 [unknownCompartment3] -> N-Ribosylnicotinamide [cytoplasm] + Phosphate [cytoplasm]. NMN 5'-nucleotidase;beta-nicotinamide D-ribonucleotide phosphohydrolase, encoded by SAMN02745208_01989.
- AMP [cytoplasm] + H+ [cytoplasm] + NMN [cytoplasm] + 0.0075054 prot-A0A8B4BS04 [unknownCompartment3] -> H2O [cytoplasm] + NAD [cytoplasm]. NAD+ phosphohydrolase (reversible), encoded by SAMN02745208_01018.